L-histidine biosynthesis in an organism or community that the file does not name
Subsystem of filtered-Reactions.tbl (DriesClose/Validation-PaRMMoSaHN), a genome-scale metabolic model of an organism or community that the file does not name. It holds 11 reactions and 9 genes.

1. 1-(5-phospho-D-ribosyl)-ATP:diphosphate phospho-alpha-D-ribosyl-transferase, EC 2.4.2.17
   ATP + PRPP -> PPi + H+ + Phosphoribosyl-ATP  (cytosol)
   Genes: MAHDIM_06810

2. Phosphoribosyl-ATP pyrophosphohydrolase, EC 3.6.1.31
   H2O + Phosphoribosyl-ATP -> PPi + 2 H+ + Phosphoribosyl-AMP  (cytosol)
   Genes: MAHDIM_06850

3. 1-(5-phospho-D-ribosyl)-AMP 1,6-hydrolase, EC 3.5.4.19
   H2O + Phosphoribosyl-AMP <-> phosphoribosylformiminoaicar-phosphate  (cytosol)
   Genes: MAHDIM_06850

4. N-(5'-Phospho-D-ribosylformimino)-5-amino-1- (5''-phospho-D-ribosyl)-4-imidazolecarboxamide ketol-isomerase, EC 5.3.1.16
   H+ + phosphoribosylformiminoaicar-phosphate <-> phosphoribulosylformimino-AICAR-phosphate  (cytosol)
   Genes: MAHDIM_06840

5. Imidazole-glycerol-3-phosphate synthase, EC 4.3.2.10
   2 H+ + L-Glutamate + D-erythro-imidazol-glycerol-phosphate + AICAR <-> L-Glutamine + phosphoribulosylformimino-AICAR-phosphate  (cytosol)
   Genes: MAHDIM_06835 and MAHDIM_06845

6. L-Histidinol-phosphate phosphohydrolase, EC 3.1.3.15
   H2O + L-histidinol-phosphate -> Phosphate + L-Histidinol  (cytosol)
   Genes: MAHDIM_06855

7. L-Histidinol:NAD+ oxidoreductase, EC 1.1.1.23
   H2O + 2 NAD + L-Histidinol -> 3 H+ + 2 NADH + L-Histidine  (cytosol)
   Genes: MAHDIM_06815

8. L-Histidinol:NAD+ oxidoreductase, EC 1.1.1.23
   NAD + L-Histidinol <-> H+ + NADH + L-Histidinal  (cytosol)
   Genes: MAHDIM_06815

9. L-Histidinal:NAD+ oxidoreductase, EC 1.1.1.23
   H2O + NAD + L-Histidinal -> 2 H+ + NADH + L-Histidine  (cytosol)
   Genes: MAHDIM_06815

10. 5-Amino-2-oxopentanoate:2-oxoglutarate aminotransferase, EC 2.6.1.9
   2-Oxoglutarate + L-histidinol-phosphate <-> L-Glutamate + imidazole acetol-phosphate  (cytosol)
   Genes: MAHDIM_06800

11. D-erythro-1-(Imidazol-4-yl)glycerol 3-phosphate hydro-lyase, EC 4.2.1.19
   D-erythro-imidazol-glycerol-phosphate -> H2O + imidazole acetol-phosphate  (cytosol)
   Genes: MAHDIM_06825

Genes: MAHDIM_06810, MAHDIM_06815, MAHDIM_06855, MAHDIM_06800, MAHDIM_06825, MAHDIM_06850, MAHDIM_06835, MAHDIM_06845, MAHDIM_06840